Lysine biosynthesis in Ligilactobacillus salivarius
Subsystem of 1624.699 (emmamglass/ProbioticsAndWomensHealth), a genome-scale metabolic model of Ligilactobacillus salivarius. It holds 11 reactions and 15 genes.
The model file names no subsystems; reactions are grouped by the subsystem or pathway that their identifiers have in BiGG, VMH, KEGG or MetaCyc, so a group may be only a fragment of its pathway.
Gene identifiers with a prefix, such as lsl:LSL_0307, appear to be sequence matches in KEGG and can belong to other species.

reaction | equation | compartment | EC | gene rule | PMID
rxn03086_c: Acetyl-L,L-diaminopimelate aminotransferase | 2-Oxoglutarate + N-acetyl-LL-2,6-diaminopimelate <=> L-Glutamate + L-2-Acetamido-6-oxopimelate | cytosol | 2.6.1.- | lsl:LSL_0307 or lsi:HN6_00692 | -
rxn17384_c: 2-Aminoadipic Aminotransferase | L-2-Aminoadipate + 2-Oxoglutarate <=> 2-Oxoadipate + L-Glutamate | cytosol | 2.6.1.39 | scd:Spica_0930 | -
rxn03030_c: Acetyl-CoA:L-2,3,4,5-tetrahydrodipicolinate N2-acetyltransferase | H2O + Acetyl-CoA + tetrahydrodipicolinate <=> L-2-Acetamido-6-oxopimelate + CoA | cytosol | 2.3.1.89 | lsl:LSL_0468 | -
rxn01973_c: N-Succinyl-LL-2,6-diaminoheptanedioate amidohydrolase | N-Succinyl-L-2,6-diaminopimelate + H2O <=> Succinate + LL-2,6-Diaminopimelate | cytosol | 3.5.1.18 | lsl:LSL_1467 or lsl:LSL_0133 | -
rxn27789_c: DAPE | LL-2,6-Diaminopimelate <=> meso-2,6-Diaminopimelate | cytosol | 5.1.1.7 | lsi:HN6_00710 | -
rxn02011_c: Udp-N-Acetylmuramoyl-L-Alanyl-D-Glutamate:(L)-Meso-2,6-Diaminoheptanedioate Gamma-Ligase (Adp-Forming) | meso-2,6-Diaminopimelate + UDP-N-acetylmuramoyl-L-alanyl-D-glutamate + ATP => UDP-N-acetylmuramoyl-L-alanyl-D-gamma-glutamyl-meso-2-6-diaminopimelate + ADP + Phosphate + H+ | cytosol | 6.3.2.13 | ppe:PEPE_0660 | -
rxn13914_c: UDP-N-acetylmuramoyl-L-alanyl-D-glutamyl-meso-2,6-diaminopimeloyl-D-alanyl-D-alanine synthetase | Ala-Ala + UDP-N-acetylmuramoyl-L-alanyl-D-gamma-glutamyl-meso-2-6-diaminopimelate + ATP <=> UDP-N-acetylmuramoyl-L-alanyl-D-glutamyl-6-carboxy-L-lysyl-D-alanyl- D-alanine + ADP + Phosphate + H+ | cytosol | 6.3.2.10, 6.3.2.15 | hmo:HM1_1592 or pfus:ADJ77_00080 or kim:G3T16_04170 or lsl:LSL_0355 | -
rxn27788_c: DAP-decarboxylase | H+ + meso-2,6-Diaminopimelate => L-Lysine + CO2 | cytosol | 4.1.1.20 | lsl:LSL_1004 | -
rxn01972_c: N6-Acetyl-LL-2,6-diaminoheptanedioate amidohydrolase | N-acetyl-LL-2,6-diaminopimelate + H2O <=> LL-2,6-Diaminopimelate + Acetate | cytosol | 3.5.1.47 | lsi:HN6_00435 | -
rxn27816_c: (S)-2,3,4,5-tetrahydropyridine-2,6-dicarboxylate:NAD(P)+ oxidoreductase | tetrahydrodipicolinate + NAD <=> Dihydrodipicolinate + NADH + H+ | cytosol | 1.3.1.26 | lsl:LSL_0705 | -
rxn27815_c: (S)-2,3,4,5-tetrahydropyridine-2,6-dicarboxylate:NAD(P)+ oxidoreductase | NADP + tetrahydrodipicolinate <=> NADPH + H+ + Dihydrodipicolinate | cytosol | 1.3.1.26 | lsl:LSL_0705 | -